One subsystem of AGORA2 Escherichia coli P0304799 3, a genome-scale metabolic model of Escherichia coli P0304799 3, version 2.01: 14 reactions and 14 genes.

- 5-amino-1-(5-phospho-D-ribosyl)imidazole + Water -> 4-Amino-5-hydroxymethyl-2-methylpyrimidine + glycolaldehyde + 0.5 O2 + hydrogenphosphate in the cytosol. 4-amino-5-hydroxymethyl-2-methylpyrimidine synthetase, encoded by ECP03047993_RS25435.
- 4-Amino-5-hydroxymethyl-2-methylpyrimidine + ATP -> 4-Amino-2-methyl-5-phosphomethylpyrimidine + ADP + proton in the cytosol. hydroxymethylpyrimidine kinase (ATP) (EC 2.7.1.49), encoded by ECP03047993_RS14935.
- 4-Amino-2-methyl-5-phosphomethylpyrimidine + ATP -> 2-Methyl-4-amino-5-hydroxymethylpyrimidine diphosphate + ADP in the cytosol. phosphomethylpyrimidine kinase (EC 2.7.4.7), encoded by 1125651.3.2769_18.peg.
- 2-Methyl-4-amino-5-hydroxymethylpyrimidine diphosphate + 4-Methyl-5-(2-phosphoethyl)-thiazole + proton -> Diphosphate + Thiamin monophosphate in the cytosol. thiamine-phosphate diphosphorylase (EC 2.5.1.3), encoded by ECP03047993_RS25430.
- Water + Thiamin monophosphate -> hydrogenphosphate + Thiamin in the cytosol. Thiamin Phosphatase (EC 3.1.3.1, 3.1.3.100, 3.1.3.2), no gene assigned.
- ATP + Thiamin -> ADP + proton + Thiamin monophosphate in the cytosol. thiamine kinase (EC 2.7.1.89), encoded by ECP03047993_RS09615.
- ATP + Thiamin monophosphate -> ADP + Thiamine diphosphate in the cytosol. thiamine-phosphate kinase (EC 2.7.4.16), encoded by ECP03047993_RS05470.
- 2-Methyl-4-amino-5-hydroxymethylpyrimidine diphosphate + 4-Methyl-5-[2-(phosphonooxy)ethyl]-1,3-thiazole-2-carboxylate + 2 proton <-> Carbon dioxide + Diphosphate + Thiamin monophosphate in the cytosol. Thiamine-phosphate diphosphorylase, encoded by 1125651.3.4837_5.peg.
- 5-amino-1-(5-phospho-D-ribosyl)imidazole + Water + Nicotinamide adenine dinucleotide -> 4-Amino-2-methyl-5-phosphomethylpyrimidine + 2 Formate + 3 proton + Nicotinamide adenine dinucleotide - reduced in the cytosol. 4-amino-2-methyl-5-phosphomethylpyrimidine synthetase, no gene assigned.
- 5-amino-1-(5-phospho-D-ribosyl)imidazole + S-Adenosyl-L-methionine -> 4-Amino-2-methyl-5-phosphomethylpyrimidine + carbon monoxide + 5-Deoxyadenosine + Formate + 2 proton + L-methionine in the cytosol. 4-amino-2-methyl-5-phosphomethylpyrimidine synthetase, encoded by 1125651.3.4838_16.peg.
- 4-Methyl-5-(2-hydroxyethyl)-thiazole + ATP -> 4-Methyl-5-(2-phosphoethyl)-thiazole + ADP + proton in the cytosol. hydroxyethylthiazole kinase (EC 2.7.1.50), encoded by ECP03047993_RS14940.
- Adenylyl-[ThiS protein] + S-sulfanylcysteine-[IscS protein] + Nicotinamide adenine dinucleotide phosphate - reduced <-> AMP + HS-[IscS protein] + Nicotinamide adenine dinucleotide phosphate + Thiocarboxy-[ThiS protein] in the cytosol. tRNA uracil 4-sulfurtransferase, encoded by 1125651.3.933_21.peg.
- 1-deoxy-D-xylulose 5-phosphate + Iminoglycine + Thiocarboxy-[ThiS protein] <-> 2-[(2R,5Z)-2-Carboxy-4-methylthiazol-5(2H)-ylidene]ethyl phosphate + 2 Water + proton + [ThiS protein] in the cytosol. Thiazole synthase, encoded by 1125651.3.4834.peg.
- ATP + L-cysteine + 1-deoxy-D-xylulose 5-phosphate + L-tyrosine -> 4-Hydroxy-benzyl alcohol + 4-Methyl-5-(2-phosphoethyl)-thiazole + L-alanine + AMP + Carbon dioxide + Water + proton + Diphosphate in the cytosol. thiazole phosphate synthesis, encoded by ECP03047993_RS25415 and unknown genes and ECP03047993_RS25425 and ECP03047993_RS25420 and unknown gene.

Subsystem: Thiamine metabolism